1341656.4 (emmamglass/PATHGENN): Peptidoglycan biosynthesis
Organism: Francisella tularensis subsp. tularensis str. SCHU S4 substr. NR-28534
6 reactions and 9 genes.
The model file names no subsystems; reactions are grouped by the subsystem or pathway that their identifiers have in BiGG, VMH, KEGG or MetaCyc, so a group may be only a fragment of its pathway.
Identifiers like lyz:DCE79_17135 are KEGG genes, often of other species, which seem to stand in for this genome's matching genes.

- Bactoprenyl diphosphate + H2O -> Phosphate + 2 H+ + Undecaprenylphosphate in the cytosol. Undecaprenyl-diphosphate phosphohydrolase (EC 3.6.1.27), encoded by lyz:DCE79_17135 or psed:DM292_00360 or bthu:YBT1518_15075.
- UDPMurAc(oyl-L-Ala-D-gamma-Glu-L-Lys-D-Ala-D-Ala) + Undecaprenylphosphate <-> MurAc(oyl-L-Ala-D-gamma-Glu-L-Lys-D-Ala-D-Ala)-diphospho- undecaprenol + UMP in the cytosol. Udpmurac(Oyl-L-Ala-D-Gamma-Glu-L-Lys-D-Ala-D-Ala):Undecaprenyl-Phosphate Phospho-N-Acetylmuramoyl-Pentapeptide-Transferase (EC 2.7.8.13), encoded by ftu:FTT_0450.
- Undecaprenylphosphate + UDP-N-acetylmuramoyl-L-alanyl-D-glutamyl-6-carboxy-L-lysyl-D-alanyl- D-alanine <-> UMP + Undecaprenyl-diphospho-N-acetylmuramoyl-L-alanyl-D-glutamyl-meso-2-6-diaminopimeloyl-D-alanyl-D-alanine in the cytosol. Udp-N-Acetylmuramoyl-L-Alanyl-Gamma-D-Glutamyl-Meso-2,6-Diaminopimeloyl-D-Alanyl-D-Alanine:Undecaprenyl-Phosphate Phospho-N-Acetylmuramoyl-Pentapeptide-Transferase (EC 2.7.8.13), encoded by ftu:FTT_0450.
- Undecaprenyl-diphospho-N-acetylmuramoyl-L-alanyl-D-glutamyl-meso-2-6-diaminopimeloyl-D-alanyl-D-alanine + UDP-N-acetylglucosamine <-> Undecaprenyl-diphospho-N-acetylmuramoyl--N-acetylglucosamine-L-ala-D-glu-meso-2-6-diaminopimeloyl-D-ala-D-ala + UDP in the cytosol. Udp-N-Acetyl-D-Glucosamine:Undecaprenyl-Diphospho-N-Acetylmuramoyl-L-Alanyl-Gamma-D-Glutamyl-Meso-2,6-Diaminopimeloyl-D-Alanyl-D-Alanine 4-Beta-N-Acetylglucosaminlytransferase (EC 2.4.1.227), encoded by lxy:O159_16300 or ftu:FTT_0811c.
- MurAc(oyl-L-Ala-D-gamma-Glu-L-Lys-D-Ala-D-Ala)-diphospho- undecaprenol + UDP-N-acetylglucosamine <-> Undecaprenyl-diphospho-N-acetylmuramoyl-(N-acetylglucosamine)-L-alanyl-gamma-D-glutamyl-L-lysyl-D-alanyl-D-alanine + UDP in the cytosol. Udp-N-Acetyl-D-Glucosamine:N-Acetyl-Alpha-D-Muramyl(Oyl-L-Ala-Gamma-D-Glu-L-Lys-D-Ala-D-Ala)-Diphosphoundecaprenol 4-Beta-N-Acetylglucosaminlytransferase (EC 2.4.1.227), encoded by lxy:O159_16300 or ftu:FTT_0811c.
- UDP-N-acetylmuramoyl-L-alanyl-D-glutamyl-L-lysine + ATP + Ala-Ala <-> UDP-N-acetylmuramoyl-L-alanyl-D-glutamyl-L-lysyl-D-alanyl-D-alanine + ADP + Phosphate + H+ in the cytosol. Udp-N-Acetylmuramoyl-L-Alanyl-D-Glutamyl-L-Lysine:Alanyl-D-Alanine Ligase (Adp-Forming) (EC 6.3.2.10), encoded by ftu:FTT_0422 or halk:CUU95_12670 or net:Neut_0908.